AGORA2 Klebsiella oxytoca 10 5245: Others
Organism: Klebsiella oxytoca 10 5245
7 reactions and 10 genes.
Reactions are grouped by the subsystem they have in other AGORA2 strains.

reaction | equation | compartment | EC | gene rule | PMID
CHOLTMAL: Choline-TMA lyase | Choline -> Acetaldehyde + trimethylamine | cytoplasm | 4.3.99.4 | - | -
DHBS: 2,3-dihydroxybenzoate adenylate synthase | 2,3-Dihydroxybenzoate + ATP + H+ -> (2,3-Dihydroxybenzoyl)adenylate + Diphosphate | cytoplasm | 2.7.7.58 | HMPREF9689_RS23610 | -
DMLARGAH: NG,NG-Dimethyl-L-arginine dimethylamidohydrolase | NG,NG-Dimethyl-L-arginine + H2O <-> L-citrulline + Dimethylamine | cytoplasm | 3.5.3.18 | HMPREF9689_RS13585 | -
MALDC: Malonate decarboxylase | Malonate + H+ -> Acetate + CO2 | cytoplasm | 4.1.1.89 | HMPREF9689_RS16500 and HMPREF9689_RS16480 and unknown genes and HMPREF9689_RS16485 and unknown gene and HMPREF9689_RS16490 | -
PRODTHLOX: NADPH protein-disulfide oxidoreductase | NADP+ + Protein dithiol <-> H+ + NADPH + Protein disulfide | cytoplasm | - | HMPREF9689_RS02165 | -
TCBO: Tricarballylate oxidase | Ubiquinone-8 + Tricarballylate -> cis-Aconitate + Ubiquinol-8 | cytoplasm | - | HMPREF9689_RS23140 and HMPREF9689_RS23135 | -
TRDOXOX: Peptide-methionine thioredoxin-disulfide S-oxidoreductase | H2O + Peptide-L-methionine + Oxidized thioredoxin <-> Peptide-L-methionine (R)-S-oxide + Reduced thioredoxin | cytoplasm | - | HMPREF9689_RS19995 | -

Genes: HMPREF9689_RS23610, HMPREF9689_RS13585, HMPREF9689_RS16500, HMPREF9689_RS16480, HMPREF9689_RS16485, HMPREF9689_RS16490, HMPREF9689_RS02165, HMPREF9689_RS23140, HMPREF9689_RS23135, HMPREF9689_RS19995